Glycolysis/gluconeogenesis in Enterococcus faecium E1634
Subsystem of AGORA2 Enterococcus faecium E1634, a genome-scale metabolic model of Enterococcus faecium E1634, version 2.01. It holds 29 reactions and 41 genes.

1. 6-phospho-beta-glucosidase (6PHBG), EC 3.2.1.86
   Water + Salicin 6-phosphate → 2-(Hydroxymethyl)phenol + D-Glucose 6-phosphate  (cytosol)
   Genes: OIW_RS14205 or OIW_RS13095 or OIW_RS13100 or OIW_RS10270 or OIW_RS15225 or OIW_RS10285
   MetaNetX MNXR68225

2. alpha-D-Glucose 6-phosphate ketol-isomerase (G6PI), EC 5.3.1.9
   D-Glucose 6-phosphate ⇌ beta-D-glucose 6-phosphate  (cytosol)
   Genes: OIW_RS06485
   MetaNetX MNXR69084

3. beta-D-Glucose 6-phosphate ketol-isomerase (G6PI3), EC 5.3.1.9
   beta-D-glucose 6-phosphate ⇌ D-Fructose 6-phosphate  (cytosol)
   Genes: OIW_RS06485
   MetaNetX MNXR82946

4. Phosphofructokinase (PFK), EC 2.7.1.11
   ATP + D-Fructose 6-phosphate → ADP + D-Fructose 1,6-bisphosphate + proton  (cytosol)
   Genes: 1138910.3.2469_22.peg
   MetaNetX MNXR102507

5. Fructose-Bisphosphate Aldolase (FBA), EC 4.1.2.13
   D-Fructose 1,6-bisphosphate ⇌ Dihydroxyacetone phosphate + Glyceraldehyde 3-phosphate  (cytosol)
   Genes: 1138910.3.2266_5.peg or 1138910.3.2493_4.peg or 1138910.3.923_5.peg
   Rhea 14732; KEGG R01068; MetaNetX MNXR99459

6. Triose-Phosphate Isomerase (TPI), EC 5.3.1.1
   Dihydroxyacetone phosphate ⇌ Glyceraldehyde 3-phosphate  (cytosol)
   Genes: 1138910.3.1576_45.peg
   KEGG R01015; MetaNetX MNXR104918

7. Glyceraldehyde-3-Phosphate Dehydrogenase (GAPD), EC 1.2.1.12, 1.2.1.59
   Glyceraldehyde 3-phosphate + Nicotinamide adenine dinucleotide + hydrogenphosphate ⇌ 3-Phospho-D-glyceroyl phosphate + proton + Nicotinamide adenine dinucleotide - reduced  (cytosol)
   Genes: 1138910.3.1578_11.peg or 1138910.3.547_11.peg or 1138910.3.548_11.peg
   Rhea 10303; KEGG R01061; MetaNetX MNXR100040

8. Phosphoglycerate Kinase (PGK), EC 2.7.2.3
   3-Phospho-D-glycerate + ATP ⇌ 3-Phospho-D-glyceroyl phosphate + ADP  (cytosol)
   Genes: 1138910.3.1577_30.peg
   Rhea 14804; KEGG R01512; MetaNetX MNXR102538

9. Fructose-Bisphosphatase (FBP), EC 3.1.3.11
   D-Fructose 1,6-bisphosphate + Water → D-Fructose 6-phosphate + hydrogenphosphate  (cytosol)
   Genes: 1138910.3.1606_9.peg
   MetaNetX MNXR99465

10. Glucose-6-Phosphate Isomerase (PGI), EC 5.3.1.9
   D-Glucose 6-phosphate ⇌ D-Fructose 6-phosphate  (cytosol)
   Genes: 1138910.3.113_27.peg
   MetaNetX MNXR102535

11. phosphoglucomutase (PGMT2), EC 5.4.2.2
   beta D-Glucose 1-phosphate ⇌ beta-D-glucose 6-phosphate  (cytosol)
   Genes: OIW_RS14130 or OIW_RS12090 or OIW_RS16730 or OIW_RS10095
   MetaNetX MNXR6562

12. Phosphoglucomutase (PGMT), EC 5.4.2.2, 5.4.2.5, 5.4.2.8
   D-Glucose 1-phosphate ⇌ D-Glucose 6-phosphate  (cytosol)
   Genes: OIW_RS13085
   KEGG R08639; MetaNetX MNXR102548

13. Salicin 6 phosphate glucohydrolase (6PHBG2), EC 3.2.1.86
   Water + Salicin 6-phosphate → 2-(Hydroxymethyl)phenol + beta-D-glucose 6-phosphate  (cytosol)
   Genes: OIW_RS10270 or OIW_RS13100 or OIW_RS13095 or OIW_RS14205 or OIW_RS15225 or OIW_RS10285
   MetaNetX MNXR54928

14. Arbutin 6-phosphate glucohydrolase (AB6PGH), EC 3.2.1.86
   Arbutin 6-phosphate + Water → D-Glucose 6-phosphate + Hydroquinone  (cytosol)
   Genes: OIW_RS15225 or OIW_RS10285 or OIW_RS14205 or OIW_RS10270 or OIW_RS13095 or OIW_RS13100
   MetaNetX MNXR80352

15. Arbutin 6-phosphate glucohydrolase (AB6PGH2), EC 3.2.1.86
   Arbutin 6-phosphate + Water → beta-D-glucose 6-phosphate + Hydroquinone  (cytosol)
   Genes: OIW_RS10285 or OIW_RS15225 or OIW_RS10270 or OIW_RS13095 or OIW_RS13100 or OIW_RS14205
   MetaNetX MNXR79708

16. Acetyl Coenzyme A Synthetase (ACS), EC 6.2.1.1
   Acetate + ATP + Coenzyme A → Acetyl-CoA + AMP + Diphosphate  (cytosol)
   Rhea 23179; KEGG R00235; MetaNetX MNXR95413

17. pyruvate dehydrogenase (dihydrolipoamide) reversible (PDHbr), EC 2.3.1.12
   S-Acetyldihydrolipoamide + Coenzyme A ⇌ Acetyl-CoA + dihydrolipoamide  (cytosol)
   Genes: OIW_RS08830
   MetaNetX MNXR55828

18. pyruvate dehydrogenase (dihydrolipoamide dehydrogenase) (PDHc), EC 1.8.1.4
   dihydrolipoamide + Nicotinamide adenine dinucleotide → proton + lipoamide + Nicotinamide adenine dinucleotide - reduced  (cytosol)
   Genes: OIW_RS08825 or OIW_RS14680
   MetaNetX MNXR55548

19. alcohol dehydrogenase (ethanol) (ALCD2x), EC 1.1.1.1, 1.1.1.71
   Ethanol + Nicotinamide adenine dinucleotide ⇌ Acetaldehyde + proton + Nicotinamide adenine dinucleotide - reduced  (cytosol)
   Genes: OIW_RS15250 or OIW_RS10860
   Rhea 25293; KEGG R00754; MetaNetX MNXR95725

20. 6-phospho-beta-glucosidase (BGLA1), EC 3.2.1.86
   6-Phospho-beta-D-glucosyl-(1,4)-D-glucose + Water → D-Glucose 6-phosphate + D-glucose  (cytosol)
   Genes: OIW_RS10285 or OIW_RS15225 or OIW_RS10270 or OIW_RS13095 or OIW_RS13100 or OIW_RS14205
   MetaNetX MNXR93692

21. aldose 1-epimerase (glucose), reversible (GALM1r), EC 5.1.3.3
   beta D-glucose ⇌ D-glucose  (cytosol)
   Genes: OIW_RS14785 or OIW_RS09945 or OIW_RS10100
   MetaNetX MNXR93728

22. Hexokinase (D-Glucose:ATP) (HEX1), EC 2.7.1.1, 2.7.1.2
   ATP + D-glucose → ADP + D-Glucose 6-phosphate + proton  (cytosol)
   Genes: OIW_RS06610
   Rhea 17828; KEGG R00299; MetaNetX MNXR100612

23. Enolase (ENO), EC 4.2.1.11
   D-Glycerate 2-phosphate ⇌ Water + Phosphoenolpyruvate  (cytosol)
   Genes: 1138910.3.1575_3.peg
   Rhea 10167; KEGG R00658; MetaNetX MNXR97932

24. Pyruvate Kinase (PYK), EC 2.7.1.40
   ADP + proton + Phosphoenolpyruvate → ATP + Pyruvate  (cytosol)
   Genes: 1138910.3.2470_36.peg
   Rhea 18160; KEGG R00200; MetaNetX MNXR103371

25. L-Lactate Dehydrogenase (LDH_L), EC 1.1.1.27
   L-lactate + Nicotinamide adenine dinucleotide ⇌ proton + Nicotinamide adenine dinucleotide - reduced + Pyruvate  (cytosol)
   Genes: OIW_RS08105 or OIW_RS12605
   Rhea 23447; KEGG R00703; MetaNetX MNXR101040

26. fructose-1-phosphate kinase (FRUK), EC 2.7.1.56
   ATP + D-Fructose 1-phosphate → ADP + D-Fructose 1,6-bisphosphate + proton  (cytosol)
   Genes: unknown gene and OIW_RS07040
   MetaNetX MNXR2301

27. ATPD-glucose 6-phosphotransferase (HEXb), EC 2.7.1.1
   ATP + beta D-glucose → ADP + beta-D-glucose 6-phosphate + proton  (cytosol)
   Genes: OIW_RS06610
   MetaNetX MNXR5673

28. Phosphofructokinase (PFK_2), EC 2.7.1.11
   ATP + D-Tagatose 6-phosphate → ADP + proton + D-Tagatose 1,6-biphosphate  (cytosol)
   Genes: (unknown gene and OIW_RS07040) or OIW_RS17825
   MetaNetX MNXR4173

29. Phosphoglycerate Mutase (PGM), EC 5.4.2.1, 5.4.2.11, 5.4.2.12
   D-Glycerate 2-phosphate ⇌ 3-Phospho-D-glycerate  (cytosol)
   Genes: 1138910.3.1195_33.peg or 1138910.3.1705_33.peg or 1138910.3.271_33.peg
   Rhea 15904; KEGG R01518; MetaNetX MNXR102547

Genes: OIW_RS14205, OIW_RS13095, OIW_RS13100, OIW_RS10270, OIW_RS15225, OIW_RS10285, OIW_RS15250, OIW_RS10860, 1138910.3.1575_3.peg, 1138910.3.2266_5.peg, 1138910.3.2493_4.peg, 1138910.3.923_5.peg, 1138910.3.1606_9.peg, OIW_RS07040, OIW_RS06485, OIW_RS14785, OIW_RS09945, OIW_RS10100, 1138910.3.1578_11.peg, 1138910.3.547_11.peg, 1138910.3.548_11.peg, OIW_RS06610, OIW_RS08105, OIW_RS12605, OIW_RS08830, OIW_RS08825, OIW_RS14680, 1138910.3.2469_22.peg, OIW_RS17825, 1138910.3.113_27.peg, 1138910.3.1577_30.peg, 1138910.3.1195_33.peg, 1138910.3.1705_33.peg, 1138910.3.271_33.peg, OIW_RS13085, OIW_RS14130, OIW_RS12090, OIW_RS16730, OIW_RS10095, 1138910.3.2470_36.peg, 1138910.3.1576_45.peg